Model Exported from COBRA Toolbox (hongzhonglu/yeast_GEM_multi_omics_analysis): Glycerophospholipid metabolism
Organism: Saccharomyces cerevisiae S288C
126 reactions and 21 genes.

1. glycerol-3-phosphate dehydrogenase (NAD)
   dihydroxyacetone phosphate + H+ + NADH => glycerol 3-phosphate + NAD  (cytoplasm)
   Genes: GPD1 [YDL022W] or GPD2 [YOL059W]

2. glycerol-3-phosphate dehydrogenase (NAD)
   dihydroxyacetone phosphate + H+ + NADH => glycerol 3-phosphate + NAD  (cytoplasm)
   Genes: GPD2 [YOL059W]

3. phosphoethanolamine cytidyltransferase
   CTP + H+ + O-phosphoethanolamine => CDP-ethanolamine + diphosphate  (cytoplasm)
   Genes: ECT1 [YGR007W]

4. CDP-diacylglycerol synthase (1-16:0, 2-16:1), ER membrane
   H+ + phosphatidate (1-16:0, 2-16:1) + CTP <=> diphosphate + CDP-diacylglycerol (1-16:0, 2-16:1)  (cytoplasm)
   Genes: CDS1 [YBR029C]

5. PS synthase (1-16:0, 2-16:1), ER membrane
   CDP-diacylglycerol (1-16:0, 2-16:1) + L-serine => 2 H+ + CMP + phosphatidyl-L-serine (1-16:0, 2-16:1)  (cytoplasm)
   Genes: CHO1 [YER026C]
   Note: model.S(1281,1138) curated (PR #222)

6. CDP-diacylglycerol synthase (1-16:1, 2-16:1), ER membrane
   H+ + phosphatidate (1-16:1, 2-16:1) + CTP <=> diphosphate + CDP-diacylglycerol (1-16:1, 2-16:1)  (cytoplasm)
   Genes: CDS1 [YBR029C]

7. PS synthase (1-16:1, 2-16:1), ER membrane
   CDP-diacylglycerol (1-16:1, 2-16:1) + L-serine => 2 H+ + CMP + phosphatidyl-L-serine (1-16:1, 2-16:1)  (cytoplasm)
   Genes: CHO1 [YER026C]
   Note: model.S(1281,1139) curated (PR #222)

8. CDP-diacylglycerol synthase (1-18:0, 2-16:1), ER membrane
   H+ + phosphatidate (1-18:0, 2-16:1) + CTP <=> diphosphate + CDP-diacylglycerol (1-18:0, 2-16:1)  (cytoplasm)
   Genes: CDS1 [YBR029C]

9. PS synthase (1-18:0, 2-16:1), ER membrane
   CDP-diacylglycerol (1-18:0, 2-16:1) + L-serine => 2 H+ + CMP + phosphatidyl-L-serine (1-18:0, 2-16:1)  (cytoplasm)
   Genes: CHO1 [YER026C]
   Note: model.S(1281,1140) curated (PR #222)

10. CDP-diacylglycerol synthase (1-18:1, 2-16:1), ER membrane
   H+ + phosphatidate (1-18:1, 2-16:1) + CTP <=> diphosphate + CDP-diacylglycerol (1-18:1, 2-16:1)  (cytoplasm)
   Genes: CDS1 [YBR029C]

11. PS synthase (1-18:1, 2-16:1), ER membrane
   CDP-diacylglycerol (1-18:1, 2-16:1) + L-serine => 2 H+ + CMP + phosphatidyl-L-serine (1-18:1, 2-16:1)  (cytoplasm)
   Genes: CHO1 [YER026C]
   Note: model.S(1281,1141) curated (PR #222)

12. CDP-diacylglycerol synthase (1-16:0, 2-18:1), ER membrane
   H+ + phosphatidate (1-16:0, 2-18:1) + CTP <=> diphosphate + CDP-diacylglycerol (1-16:0, 2-18:1)  (cytoplasm)
   Genes: CDS1 [YBR029C]

13. PS synthase (1-16:0, 2-18:1), ER membrane
   CDP-diacylglycerol (1-16:0, 2-18:1) + L-serine => 2 H+ + CMP + phosphatidyl-L-serine (1-16:0, 2-18:1)  (cytoplasm)
   Genes: CHO1 [YER026C]
   Note: model.S(1281,1142) curated (PR #222)

14. CDP-diacylglycerol synthase (1-16:1, 2-18:1), ER membrane
   H+ + phosphatidate (1-16:1, 2-18:1) + CTP <=> diphosphate + CDP-diacylglycerol (1-16:1, 2-18:1)  (cytoplasm)
   Genes: CDS1 [YBR029C]

15. PS synthase (1-16:1, 2-18:1), ER membrane
   CDP-diacylglycerol (1-16:1, 2-18:1) + L-serine => 2 H+ + CMP + phosphatidyl-L-serine (1-16:1, 2-18:1)  (cytoplasm)
   Genes: CHO1 [YER026C]
   Note: model.S(1281,1143) curated (PR #222)

16. CDP-diacylglycerol synthase (1-18:0, 2-18:1), ER membrane
   H+ + phosphatidate (1-18:0, 2-18:1) + CTP <=> diphosphate + CDP-diacylglycerol (1-18:0, 2-18:1)  (cytoplasm)
   Genes: CDS1 [YBR029C]

17. PS synthase (1-18:0, 2-18:1), ER membrane
   CDP-diacylglycerol (1-18:0, 2-18:1) + L-serine => 2 H+ + CMP + phosphatidyl-L-serine (1-18:0, 2-18:1)  (cytoplasm)
   Genes: CHO1 [YER026C]
   Note: model.S(1281,1144) curated (PR #222)

18. CDP-diacylglycerol synthase (1-18:1, 2-18:1), ER membrane
   H+ + phosphatidate (1-18:1, 2-18:1) + CTP <=> diphosphate + CDP-diacylglycerol (1-18:1, 2-18:1)  (cytoplasm)
   Genes: CDS1 [YBR029C]

19. PS synthase (1-18:1, 2-18:1), ER membrane
   CDP-diacylglycerol (1-18:1, 2-18:1) + L-serine => 2 H+ + CMP + phosphatidyl-L-serine (1-18:1, 2-18:1)  (cytoplasm)
   Genes: CHO1 [YER026C]
   Note: model.S(1281,1145) curated (PR #222)

20. CDP-diacylglycerol synthase (1-16:0, 2-16:1), mitochondrial membrane
   phosphatidate (1-16:0, 2-16:1) + CTP + H+ <=> diphosphate + CDP-diacylglycerol (1-16:0, 2-16:1)  (cytoplasm)
   Genes: CDS1 [YBR029C]

21. CL synthase (1-16:0, 2-16:1, 3-16:0, 4-16:1), mitochondrial membrane
   CDP-diacylglycerol (1-16:0, 2-16:1) + phosphatidylglycerol (1-16:0, 2-16:1) => 2 H+ + CMP + cardiolipin (1-16:0, 2-16:1, 3-16:0, 4-16:1)  (cytoplasm)
   Genes: CRD1 [YDL142C]
   Note: model.S(1588,1240) curated (PR #222)

22. CL (1-16:0, 2-16:1, 3-16:0, 4-16:1) phospholipase (3-position), mitochondrial membrane
   H2O + cardiolipin (1-16:0, 2-16:1, 3-16:0, 4-16:1) => H+ + palmitate + monolysocardiolipin (1-16:0, 2-16:1, 4-16:1)  (cytoplasm)
   Genes: CLD1 [YGR110W]

23. MLCL (1-16:0, 2-16:1, 4-16:1):PC (1-16:1, 2-16:1) acyltransferase, mitochondrial membrane
   monolysocardiolipin (1-16:0, 2-16:1, 4-16:1) + phosphatidylcholine (1-16:1, 2-16:1) <=> cardiolipin (1-16:0, 2-16:1, 3-16:1, 4-16:1) + 1-acylglycerophosphocholine (16:1)  (cytoplasm)
   Genes: TAZ1 [YPR140W]

24. MLCL (2-18:1, 3-16:1, 4-16:1):PC (1-16:1, 2-16:1) acyltransferase, mitochondrial membrane
   monolysocardiolipin (2-18:1, 3-16:1, 4-16:1) + phosphatidylcholine (1-16:1, 2-16:1) <=> cardiolipin (1-16:1, 2-18:1, 3-16:1, 4-16:1) + 1-acylglycerophosphocholine (16:1)  (cytoplasm)
   Genes: TAZ1 [YPR140W]

25. MLCL (1-16:1, 2-18:1, 4-16:1):PC (1-18:1, 2-16:1) acyltransferase, mitochondrial membrane
   monolysocardiolipin (1-16:1, 2-18:1, 4-16:1) + phosphatidylcholine (1-18:1, 2-16:1) <=> cardiolipin (1-16:1, 2-18:1, 3-16:1, 4-16:1) + 1-acylglycerophosphocholine (18:1)  (cytoplasm)
   Genes: TAZ1 [YPR140W]

26. lysoPC acyltransferase (1-18:1, 2-16:1), mitochondrial membrane
   1-acylglycerophosphocholine (18:1) + palmitoleoyl-CoA(4-) => phosphatidylcholine (1-18:1, 2-16:1) + CoA  (cytoplasm)

27. lysoPC acyltransferase (1-18:1, 2-18:1), mitochondrial membrane
   1-acylglycerophosphocholine (18:1) + oleoyl-CoA => phosphatidylcholine (1-18:1, 2-18:1) + CoA  (cytoplasm)

28. MLCL (1-16:0, 2-16:1, 4-16:1):PC (1-16:1, 2-18:1) acyltransferase, mitochondrial membrane
   monolysocardiolipin (1-16:0, 2-16:1, 4-16:1) + phosphatidylcholine (1-16:1, 2-18:1) <=> cardiolipin (1-16:0, 2-16:1, 3-18:1, 4-16:1) + 1-acylglycerophosphocholine (16:1)  (cytoplasm)
   Genes: TAZ1 [YPR140W]

29. lysoPC acyltransferase (1-16:1, 2-16:1), mitochondrial membrane
   1-acylglycerophosphocholine (16:1) + palmitoleoyl-CoA(4-) => phosphatidylcholine (1-16:1, 2-16:1) + CoA  (cytoplasm)

30. lysoPC acyltransferase (1-16:1, 2-18:1), mitochondrial membrane
   1-acylglycerophosphocholine (16:1) + oleoyl-CoA => phosphatidylcholine (1-16:1, 2-18:1) + CoA  (cytoplasm)

31. CL synthase (1-16:0, 2-16:1, 3-16:1, 4-16:1), mitochondrial membrane
   CDP-diacylglycerol (1-16:0, 2-16:1) + phosphatidylglycerol (1-16:1, 2-16:1) => 2 H+ + CMP + cardiolipin (1-16:0, 2-16:1, 3-16:1, 4-16:1)  (cytoplasm)
   Genes: CRD1 [YDL142C]
   Note: model.S(1588,1241) curated (PR #222)

32. CL synthase (1-16:0, 2-16:1, 3-18:1, 4-16:1), mitochondrial membrane
   CDP-diacylglycerol (1-16:0, 2-16:1) + phosphatidylglycerol (1-18:1, 2-16:1) => 2 H+ + CMP + cardiolipin (1-16:0, 2-16:1, 3-18:1, 4-16:1)  (cytoplasm)
   Genes: CRD1 [YDL142C]
   Note: model.S(1588,1243) curated (PR #222)

33. CDP-diacylglycerol synthase (1-16:1, 2-16:1), mitochondrial membrane
   CTP + H+ + phosphatidate (1-16:1, 2-16:1) <=> diphosphate + CDP-diacylglycerol (1-16:1, 2-16:1)  (cytoplasm)
   Genes: CDS1 [YBR029C]

34. phosphatidylglycerolphosphate synthase (1-16:1, 2-16:1), mitochondrial membrane
   CDP-diacylglycerol (1-16:1, 2-16:1) + glycerol 3-phosphate => CMP + 3-(3-sn-phosphatidyl)-sn-glycerol 1-phosphate (1-16:1, 2-16:1)  (cytoplasm)
   Genes: PGS1 [YCL004W]
   Note: model.S(1588,1229) curated (PR #222)

35. PGP phosphatase (1-16:1, 2-16:1), mitochondrial membrane
   3-(3-sn-phosphatidyl)-sn-glycerol 1-phosphate (1-16:1, 2-16:1) + H2O => 2 H+ + phosphate + phosphatidylglycerol (1-16:1, 2-16:1)  (cytoplasm)
   Genes: GEP4 [YHR100C]
   Note: model.S(1588,1235) curated (PR #222)

36. CDP-diacylglycerol synthase (1-18:0, 2-16:1), mitochondrial membrane
   CTP + H+ + phosphatidate (1-18:0, 2-16:1) <=> diphosphate + CDP-diacylglycerol (1-18:0, 2-16:1)  (cytoplasm)
   Genes: CDS1 [YBR029C]

37. CDP-diacylglycerol synthase (1-18:1, 2-16:1), mitochondrial membrane
   CTP + H+ + phosphatidate (1-18:1, 2-16:1) <=> diphosphate + CDP-diacylglycerol (1-18:1, 2-16:1)  (cytoplasm)
   Genes: CDS1 [YBR029C]

38. CDP-diacylglycerol synthase (1-16:0, 2-18:1), mitochondrial membrane
   CTP + H+ + phosphatidate (1-16:0, 2-18:1) <=> diphosphate + CDP-diacylglycerol (1-16:0, 2-18:1)  (cytoplasm)
   Genes: CDS1 [YBR029C]

39. phosphatidylglycerolphosphate synthase (1-16:0, 2-18:1), mitochondrial membrane
   CDP-diacylglycerol (1-16:0, 2-18:1) + glycerol 3-phosphate => CMP + 3-(3-sn-phosphatidyl)-sn-glycerol 1-phosphate (1-16:0, 2-18:1)  (cytoplasm)
   Genes: PGS1 [YCL004W]
   Note: model.S(1588,1232) curated (PR #222)

40. PGP phosphatase (1-16:0, 2-18:1), mitochondrial membrane
   3-(3-sn-phosphatidyl)-sn-glycerol 1-phosphate (1-16:0, 2-18:1) + H2O => 2 H+ + phosphate + phosphatidylglycerol (1-16:0, 2-18:1)  (cytoplasm)
   Genes: GEP4 [YHR100C]
   Note: model.S(1588,1238) curated (PR #222)

41. CL synthase (1-16:0, 2-18:1, 3-16:0, 4-18:1), mitochondrial membrane
   CDP-diacylglycerol (1-16:0, 2-18:1) + phosphatidylglycerol (1-16:0, 2-18:1) => 2 H+ + CMP + cardiolipin (1-16:0, 2-18:1, 3-16:0, 4-18:1)  (cytoplasm)
   Genes: CRD1 [YDL142C]
   Note: model.S(1588,1268) curated (PR #222)

42. CL (1-16:0, 2-18:1, 3-16:0, 4-18:1) phospholipase (3-position), mitochondrial membrane
   H2O + cardiolipin (1-16:0, 2-18:1, 3-16:0, 4-18:1) => H+ + palmitate + monolysocardiolipin (1-16:0, 2-18:1, 4-18:1)  (cytoplasm)
   Genes: CLD1 [YGR110W]

43. CDP-diacylglycerol synthase (1-16:1, 2-18:1), mitochondrial membrane
   CTP + H+ + phosphatidate (1-16:1, 2-18:1) <=> diphosphate + CDP-diacylglycerol (1-16:1, 2-18:1)  (cytoplasm)
   Genes: CDS1 [YBR029C]

44. PS decarboxylase (1-16:0, 2-16:1), mitochondrial membrane
   phosphatidyl-L-serine (1-16:0, 2-16:1) => CO2 + phosphatidylethanolamine (1-16:0, 2-16:1)  (cytoplasm)
   Genes: PSD1 [YNL169C]
   Note: model.S(1588,1156) curated (PR #222)

45. PS decarboxylase (1-16:1, 2-16:1), mitochondrial membrane
   phosphatidyl-L-serine (1-16:1, 2-16:1) => CO2 + phosphatidylethanolamine (1-16:1, 2-16:1)  (cytoplasm)
   Genes: PSD1 [YNL169C]
   Note: model.S(1588,1157) curated (PR #222)

46. PS decarboxylase (1-18:0, 2-16:1), mitochondrial membrane
   phosphatidyl-L-serine (1-18:0, 2-16:1) => CO2 + phosphatidylethanolamine (1-18:0, 2-16:1)  (cytoplasm)
   Genes: PSD1 [YNL169C]
   Note: model.S(1588,1158) curated (PR #222)

47. PS decarboxylase (1-16:0, 2-18:1), mitochondrial membrane
   phosphatidyl-L-serine (1-16:0, 2-18:1) => CO2 + phosphatidylethanolamine (1-16:0, 2-18:1)  (cytoplasm)
   Genes: PSD1 [YNL169C]
   Note: model.S(1588,1160) curated (PR #222)

48. ethanolaminephosphotransferase (1-16:0, 2-16:1), ER membrane
   diglyceride (1-16:0, 2-16:1) + CDP-ethanolamine => H+ + CMP + phosphatidylethanolamine (1-16:0, 2-16:1)  (cytoplasm)
   Genes: EPT1 [YHR123W]

49. PE methyltransferase (1-16:0, 2-16:1), ER membrane
   phosphatidylethanolamine (1-16:0, 2-16:1) + S-adenosyl-L-methionine => H+ + S-adenosyl-L-homocysteine + phosphatidyl-N-methylethanolamine (1-16:0, 2-16:1)  (cytoplasm)
   Genes: CHO2 [YGR157W] or OPI3 [YJR073C]

50. phosphatidyl-N-methylethanolamine methyltransferase (1-16:0, 2-16:1), ER membrane
   S-adenosyl-L-methionine + phosphatidyl-N-methylethanolamine (1-16:0, 2-16:1) => H+ + S-adenosyl-L-homocysteine + phosphatidyl-N,N-dimethylethanolamine (1-16:0, 2-16:1)  (cytoplasm)
   Genes: OPI3 [YJR073C]

51. phosphatidyl-N,N-dimethylethanolamine methyltransferase (1-16:0, 2-16:1), ER membrane
   S-adenosyl-L-methionine + phosphatidyl-N,N-dimethylethanolamine (1-16:0, 2-16:1) => H+ + S-adenosyl-L-homocysteine + phosphatidylcholine (1-16:0, 2-16:1)  (cytoplasm)
   Genes: OPI3 [YJR073C]

52. ethanolaminephosphotransferase (1-16:1, 2-16:1), ER membrane
   diglyceride (1-16:1, 2-16:1) + CDP-ethanolamine => H+ + CMP + phosphatidylethanolamine (1-16:1, 2-16:1)  (cytoplasm)
   Genes: EPT1 [YHR123W]

53. PE methyltransferase (1-16:1, 2-16:1), ER membrane
   S-adenosyl-L-methionine + phosphatidylethanolamine (1-16:1, 2-16:1) => H+ + S-adenosyl-L-homocysteine + phosphatidyl-N-methylethanolamine (1-16:1, 2-16:1)  (cytoplasm)
   Genes: CHO2 [YGR157W] or OPI3 [YJR073C]

54. phosphatidyl-N-methylethanolamine methyltransferase (1-16:1, 2-16:1), ER membrane
   S-adenosyl-L-methionine + phosphatidyl-N-methylethanolamine (1-16:1, 2-16:1) => H+ + S-adenosyl-L-homocysteine + phosphatidyl-N,N-dimethylethanolamine (1-16:1, 2-16:1)  (cytoplasm)
   Genes: OPI3 [YJR073C]

55. phosphatidyl-N,N-dimethylethanolamine methyltransferase (1-16:1, 2-16:1), ER membrane
   S-adenosyl-L-methionine + phosphatidyl-N,N-dimethylethanolamine (1-16:1, 2-16:1) => H+ + S-adenosyl-L-homocysteine + phosphatidylcholine (1-16:1, 2-16:1)  (cytoplasm)
   Genes: OPI3 [YJR073C]

56. ethanolaminephosphotransferase (1-18:0, 2-16:1), ER membrane
   diglyceride (1-18:0, 2-16:1) + CDP-ethanolamine => H+ + CMP + phosphatidylethanolamine (1-18:0, 2-16:1)  (cytoplasm)
   Genes: EPT1 [YHR123W]

57. PE methyltransferase (1-18:0, 2-16:1), ER membrane
   S-adenosyl-L-methionine + phosphatidylethanolamine (1-18:0, 2-16:1) => H+ + S-adenosyl-L-homocysteine + phosphatidyl-N-methylethanolamine (1-18:0, 2-16:1)  (cytoplasm)
   Genes: CHO2 [YGR157W] or OPI3 [YJR073C]

58. phosphatidyl-N-methylethanolamine methyltransferase (1-18:0, 2-16:1), ER membrane
   S-adenosyl-L-methionine + phosphatidyl-N-methylethanolamine (1-18:0, 2-16:1) => H+ + S-adenosyl-L-homocysteine + phosphatidyl-N,N-dimethylethanolamine (1-18:0, 2-16:1)  (cytoplasm)
   Genes: OPI3 [YJR073C]

59. phosphatidyl-N,N-dimethylethanolamine methyltransferase (1-18:0, 2-16:1), ER membrane
   S-adenosyl-L-methionine + phosphatidyl-N,N-dimethylethanolamine (1-18:0, 2-16:1) => H+ + S-adenosyl-L-homocysteine + phosphatidylcholine (1-18:0, 2-16:1)  (cytoplasm)
   Genes: OPI3 [YJR073C]

60. ethanolaminephosphotransferase (1-18:1, 2-16:1), ER membrane
   diglyceride (1-18:1, 2-16:1) + CDP-ethanolamine => H+ + CMP + phosphatidylethanolamine (1-18:1, 2-16:1)  (cytoplasm)
   Genes: EPT1 [YHR123W]

61. PE methyltransferase (1-18:1, 2-16:1), ER membrane
   S-adenosyl-L-methionine + phosphatidylethanolamine (1-18:1, 2-16:1) => H+ + S-adenosyl-L-homocysteine + phosphatidyl-N-methylethanolamine (1-18:1, 2-16:1)  (cytoplasm)
   Genes: CHO2 [YGR157W] or OPI3 [YJR073C]

62. phosphatidyl-N-methylethanolamine methyltransferase (1-18:1, 2-16:1), ER membrane
   S-adenosyl-L-methionine + phosphatidyl-N-methylethanolamine (1-18:1, 2-16:1) => H+ + S-adenosyl-L-homocysteine + phosphatidyl-N,N-dimethylethanolamine (1-18:1, 2-16:1)  (cytoplasm)
   Genes: OPI3 [YJR073C]

63. phosphatidyl-N,N-dimethylethanolamine methyltransferase (1-18:1, 2-16:1), ER membrane
   S-adenosyl-L-methionine + phosphatidyl-N,N-dimethylethanolamine (1-18:1, 2-16:1) => H+ + S-adenosyl-L-homocysteine + phosphatidylcholine (1-18:1, 2-16:1)  (cytoplasm)
   Genes: OPI3 [YJR073C]

64. ethanolaminephosphotransferase (1-16:0, 2-18:1), ER membrane
   diglyceride (1-16:0, 2-18:1) + CDP-ethanolamine => H+ + CMP + phosphatidylethanolamine (1-16:0, 2-18:1)  (cytoplasm)
   Genes: EPT1 [YHR123W]

65. PE methyltransferase (1-16:0, 2-18:1), ER membrane
   S-adenosyl-L-methionine + phosphatidylethanolamine (1-16:0, 2-18:1) => H+ + S-adenosyl-L-homocysteine + phosphatidyl-N-methylethanolamine (1-16:0, 2-18:1)  (cytoplasm)
   Genes: CHO2 [YGR157W] or OPI3 [YJR073C]

66. phosphatidyl-N-methylethanolamine methyltransferase (1-16:0, 2-18:1), ER membrane
   S-adenosyl-L-methionine + phosphatidyl-N-methylethanolamine (1-16:0, 2-18:1) => H+ + S-adenosyl-L-homocysteine + phosphatidyl-N,N-dimethylethanolamine (1-16:0, 2-18:1)  (cytoplasm)
   Genes: OPI3 [YJR073C]

67. phosphatidyl-N,N-dimethylethanolamine methyltransferase (1-16:0, 2-18:1), ER membrane
   S-adenosyl-L-methionine + phosphatidyl-N,N-dimethylethanolamine (1-16:0, 2-18:1) => H+ + S-adenosyl-L-homocysteine + phosphatidylcholine (1-16:0, 2-18:1)  (cytoplasm)
   Genes: OPI3 [YJR073C]

68. ethanolaminephosphotransferase (1-16:1, 2-18:1), ER membrane
   diglyceride (1-16:1, 2-18:1) + CDP-ethanolamine => H+ + CMP + phosphatidylethanolamine (1-16:1, 2-18:1)  (cytoplasm)
   Genes: EPT1 [YHR123W]

69. PE methyltransferase (1-16:1, 2-18:1), ER membrane
   S-adenosyl-L-methionine + phosphatidylethanolamine (1-16:1, 2-18:1) => H+ + S-adenosyl-L-homocysteine + phosphatidyl-N-methylethanolamine (1-16:1, 2-18:1)  (cytoplasm)
   Genes: CHO2 [YGR157W] or OPI3 [YJR073C]

70. phosphatidyl-N-methylethanolamine methyltransferase (1-16:1, 2-18:1), ER membrane
   S-adenosyl-L-methionine + phosphatidyl-N-methylethanolamine (1-16:1, 2-18:1) => H+ + S-adenosyl-L-homocysteine + phosphatidyl-N,N-dimethylethanolamine (1-16:1, 2-18:1)  (cytoplasm)
   Genes: OPI3 [YJR073C]

71. phosphatidyl-N,N-dimethylethanolamine methyltransferase (1-16:1, 2-18:1), ER membrane
   S-adenosyl-L-methionine + phosphatidyl-N,N-dimethylethanolamine (1-16:1, 2-18:1) => H+ + S-adenosyl-L-homocysteine + phosphatidylcholine (1-16:1, 2-18:1)  (cytoplasm)
   Genes: OPI3 [YJR073C]

72. ethanolaminephosphotransferase (1-18:0, 2-18:1), ER membrane
   diglyceride (1-18:0, 2-18:1) + CDP-ethanolamine => H+ + CMP + phosphatidylethanolamine (1-18:0, 2-18:1)  (cytoplasm)
   Genes: EPT1 [YHR123W]

73. PE methyltransferase (1-18:0, 2-18:1), ER membrane
   S-adenosyl-L-methionine + phosphatidylethanolamine (1-18:0, 2-18:1) => H+ + S-adenosyl-L-homocysteine + phosphatidyl-N-methylethanolamine (1-18:0, 2-18:1)  (cytoplasm)
   Genes: CHO2 [YGR157W] or OPI3 [YJR073C]

74. phosphatidyl-N-methylethanolamine methyltransferase (1-18:0, 2-18:1), ER membrane
   S-adenosyl-L-methionine + phosphatidyl-N-methylethanolamine (1-18:0, 2-18:1) => H+ + S-adenosyl-L-homocysteine + phosphatidyl-N,N-dimethylethanolamine (1-18:0, 2-18:1)  (cytoplasm)
   Genes: OPI3 [YJR073C]

75. phosphatidyl-N,N-dimethylethanolamine methyltransferase (1-18:0, 2-18:1), ER membrane
   S-adenosyl-L-methionine + phosphatidyl-N,N-dimethylethanolamine (1-18:0, 2-18:1) => H+ + S-adenosyl-L-homocysteine + phosphatidylcholine (1-18:0, 2-18:1)  (cytoplasm)
   Genes: OPI3 [YJR073C]

76. ethanolaminephosphotransferase (1-18:1, 2-18:1), ER membrane
   diglyceride (1-18:1, 2-18:1) + CDP-ethanolamine => H+ + CMP + phosphatidylethanolamine (1-18:1, 2-18:1)  (cytoplasm)
   Genes: EPT1 [YHR123W]

77. PE methyltransferase (1-18:1, 2-18:1), ER membrane
   S-adenosyl-L-methionine + phosphatidylethanolamine (1-18:1, 2-18:1) => H+ + S-adenosyl-L-homocysteine + phosphatidyl-N-methylethanolamine (1-18:1, 2-18:1)  (cytoplasm)
   Genes: CHO2 [YGR157W] or OPI3 [YJR073C]

78. phosphatidyl-N-methylethanolamine methyltransferase (1-18:1, 2-18:1), ER membrane
   S-adenosyl-L-methionine + phosphatidyl-N-methylethanolamine (1-18:1, 2-18:1) => H+ + S-adenosyl-L-homocysteine + phosphatidyl-N,N-dimethylethanolamine (1-18:1, 2-18:1)  (cytoplasm)
   Genes: OPI3 [YJR073C]

79. phosphatidyl-N,N-dimethylethanolamine methyltransferase (1-18:1, 2-18:1), ER membrane
   S-adenosyl-L-methionine + phosphatidyl-N,N-dimethylethanolamine (1-18:1, 2-18:1) => H+ + S-adenosyl-L-homocysteine + phosphatidylcholine (1-18:1, 2-18:1)  (cytoplasm)
   Genes: OPI3 [YJR073C]

80. cholinephosphotransferase (1-16:0, 2-16:1), ER membrane
   diglyceride (1-16:0, 2-16:1) + CDP-choline => H+ + CMP + phosphatidylcholine (1-16:0, 2-16:1)  (cytoplasm)
   Genes: EPT1 [YHR123W] or CPT1 [YNL130C]

81. cholinephosphotransferase (1-16:1, 2-16:1), ER membrane
   diglyceride (1-16:1, 2-16:1) + CDP-choline => H+ + CMP + phosphatidylcholine (1-16:1, 2-16:1)  (cytoplasm)
   Genes: EPT1 [YHR123W] or CPT1 [YNL130C]

82. cholinephosphotransferase (1-18:0, 2-16:1), ER membrane
   diglyceride (1-18:0, 2-16:1) + CDP-choline => H+ + CMP + phosphatidylcholine (1-18:0, 2-16:1)  (cytoplasm)
   Genes: EPT1 [YHR123W] or CPT1 [YNL130C]

83. cholinephosphotransferase (1-18:1, 2-16:1), ER membrane
   diglyceride (1-18:1, 2-16:1) + CDP-choline => H+ + CMP + phosphatidylcholine (1-18:1, 2-16:1)  (cytoplasm)
   Genes: EPT1 [YHR123W] or CPT1 [YNL130C]

84. cholinephosphotransferase (1-16:0, 2-18:1), ER membrane
   diglyceride (1-16:0, 2-18:1) + CDP-choline => H+ + CMP + phosphatidylcholine (1-16:0, 2-18:1)  (cytoplasm)
   Genes: EPT1 [YHR123W] or CPT1 [YNL130C]

85. cholinephosphotransferase (1-16:1, 2-18:1), ER membrane
   diglyceride (1-16:1, 2-18:1) + CDP-choline => H+ + CMP + phosphatidylcholine (1-16:1, 2-18:1)  (cytoplasm)
   Genes: EPT1 [YHR123W] or CPT1 [YNL130C]

86. cholinephosphotransferase (1-18:0, 2-18:1), ER membrane
   diglyceride (1-18:0, 2-18:1) + CDP-choline => H+ + CMP + phosphatidylcholine (1-18:0, 2-18:1)  (cytoplasm)
   Genes: EPT1 [YHR123W] or CPT1 [YNL130C]

87. cholinephosphotransferase (1-18:1, 2-18:1), ER membrane
   diglyceride (1-18:1, 2-18:1) + CDP-choline => H+ + CMP + phosphatidylcholine (1-18:1, 2-18:1)  (cytoplasm)
   Genes: EPT1 [YHR123W] or CPT1 [YNL130C]

88. CL (1-16:0, 2-16:1, 3-18:0, 4-16:1) phospholipase (1-position), mitochondrial membrane
   H2O + cardiolipin (1-16:0, 2-16:1, 3-18:0, 4-16:1) => H+ + palmitate + monolysocardiolipin (2-16:1, 3-18:0, 4-16:1)  (cytoplasm)
   Genes: CLD1 [YGR110W]

89. CL (1-16:0, 2-18:1, 3-16:1, 4-16:1) phospholipase (1-position), mitochondrial membrane
   H2O + cardiolipin (1-16:0, 2-18:1, 3-16:1, 4-16:1) => H+ + palmitate + monolysocardiolipin (2-18:1, 3-16:1, 4-16:1)  (cytoplasm)
   Genes: CLD1 [YGR110W]

90. CL (1-16:0, 2-18:1, 3-18:0, 4-16:1) phospholipase (3-position), mitochondrial membrane
   H2O + cardiolipin (1-16:0, 2-18:1, 3-18:0, 4-16:1) => H+ + stearate + monolysocardiolipin (1-16:0, 2-18:1, 4-16:1)  (cytoplasm)
   Genes: CLD1 [YGR110W]

91. lysoPC acyltransferase (1-16:0, 2-16:1), mitochondrial membrane
   1-acylglycerophosphocholine (16:0) + palmitoleoyl-CoA(4-) => phosphatidylcholine (1-16:0, 2-16:1) + CoA  (cytoplasm)

92. lysoPC acyltransferase (1-16:0, 2-18:1), mitochondrial membrane
   1-acylglycerophosphocholine (16:0) + oleoyl-CoA => phosphatidylcholine (1-16:0, 2-18:1) + CoA  (cytoplasm)

93. lysoPC acyltransferase (1-18:0, 2-16:1), mitochondrial membrane
   1-acylglycerophosphocholine (18:0) + palmitoleoyl-CoA(4-) => phosphatidylcholine (1-18:0, 2-16:1) + CoA  (cytoplasm)

94. lysoPC acyltransferase (1-18:0, 2-18:1), mitochondrial membrane
   1-acylglycerophosphocholine (18:0) + oleoyl-CoA => phosphatidylcholine (1-18:0, 2-18:1) + CoA  (cytoplasm)

95. LPC phospholipase B (16:1), ER membrane
   H2O + 1-acylglycerophosphocholine (16:1) => H+ + palmitoleate + sn-glycero-3-phosphocholine  (cytoplasm)
   Genes: NTE1 [YML059C]

96. PC phospholipase B (1-18:1, 2-18:1), cell envelope
   H2O + phosphatidylcholine (1-18:1, 2-18:1) => H+ + 1-acylglycerophosphocholine (18:1) + oleate  (cytoplasm)
   Genes: PLB1 [YMR008C]

97. PE phospholipase B (1-16:0, 2-16:1), cell envelope
   H2O + phosphatidylethanolamine (1-16:0, 2-16:1) => H+ + palmitoleate + 1-acylglycerophosphoethanolamine (16:0)  (cytoplasm)
   Genes: PLB2 [YMR006C] or PLB1 [YMR008C]

98. LPE phospholipase B (16:0), cell envelope
   H2O + 1-acylglycerophosphoethanolamine (16:0) => H+ + palmitate + sn-glycero-3-phosphoethanolamine  (cytoplasm)
   Genes: PLB2 [YMR006C] or PLB1 [YMR008C]

99. PE phospholipase B (1-16:1, 2-16:1), cell envelope
   H2O + phosphatidylethanolamine (1-16:1, 2-16:1) => H+ + palmitoleate + 1-acylglycerophosphoethanolamine (16:1)  (cytoplasm)
   Genes: PLB2 [YMR006C] or PLB1 [YMR008C]

100. LPE phospholipase B (16:1), cell envelope
   H2O + 1-acylglycerophosphoethanolamine (16:1) => H+ + palmitoleate + sn-glycero-3-phosphoethanolamine  (cytoplasm)
   Genes: PLB2 [YMR006C] or PLB1 [YMR008C]

101. PE phospholipase B (1-18:0, 2-16:1), cell envelope
   H2O + phosphatidylethanolamine (1-18:0, 2-16:1) => H+ + palmitoleate + 1-acylglycerophosphoethanolamine (18:0)  (cytoplasm)
   Genes: PLB2 [YMR006C] or PLB1 [YMR008C]

102. LPE phospholipase B (18:0), cell envelope
   H2O + 1-acylglycerophosphoethanolamine (18:0) => H+ + stearate + sn-glycero-3-phosphoethanolamine  (cytoplasm)
   Genes: PLB2 [YMR006C] or PLB1 [YMR008C]

103. PE phospholipase B (1-18:1, 2-16:1), cell envelope
   H2O + phosphatidylethanolamine (1-18:1, 2-16:1) => H+ + palmitoleate + 1-acylglycerophosphoethanolamine (18:1)  (cytoplasm)
   Genes: PLB2 [YMR006C] or PLB1 [YMR008C]

104. LPE phospholipase B (18:1), cell envelope
   H2O + 1-acylglycerophosphoethanolamine (18:1) => H+ + oleate + sn-glycero-3-phosphoethanolamine  (cytoplasm)
   Genes: PLB2 [YMR006C] or PLB1 [YMR008C]

105. PE phospholipase B (1-16:0, 2-18:1), cell envelope
   H2O + phosphatidylethanolamine (1-16:0, 2-18:1) => H+ + oleate + 1-acylglycerophosphoethanolamine (16:0)  (cytoplasm)
   Genes: PLB2 [YMR006C] or PLB1 [YMR008C]

106. PE phospholipase B (1-16:1, 2-18:1), cell envelope
   H2O + phosphatidylethanolamine (1-16:1, 2-18:1) => H+ + oleate + 1-acylglycerophosphoethanolamine (16:1)  (cytoplasm)
   Genes: PLB2 [YMR006C] or PLB1 [YMR008C]

107. PE phospholipase B (1-18:0, 2-18:1), cell envelope
   H2O + phosphatidylethanolamine (1-18:0, 2-18:1) => H+ + oleate + 1-acylglycerophosphoethanolamine (18:0)  (cytoplasm)
   Genes: PLB2 [YMR006C] or PLB1 [YMR008C]

108. PE phospholipase B (1-18:1, 2-18:1), cell envelope
   H2O + phosphatidylethanolamine (1-18:1, 2-18:1) => H+ + oleate + 1-acylglycerophosphoethanolamine (18:1)  (cytoplasm)
   Genes: PLB2 [YMR006C] or PLB1 [YMR008C]

109. PS phospholipase B (1-16:0, 2-16:1), cell envelope
   H2O + phosphatidyl-L-serine (1-16:0, 2-16:1) => H+ + palmitoleate + 1-acylglycerophosphoserine (16:0)  (cytoplasm)
   Genes: PLB2 [YMR006C] or PLB3 [YOL011W]

110. LPS phospholipase B (16:0), cell envelope
   H2O + 1-acylglycerophosphoserine (16:0) => H+ + palmitate + sn-glycero-3-phosphoserine  (cytoplasm)
   Genes: PLB2 [YMR006C] or PLB3 [YOL011W]

111. PS phospholipase B (1-16:1, 2-16:1), cell envelope
   H2O + phosphatidyl-L-serine (1-16:1, 2-16:1) => H+ + palmitoleate + 1-acylglycerophosphoserine (16:1)  (cytoplasm)
   Genes: PLB2 [YMR006C] or PLB3 [YOL011W]

112. LPS phospholipase B (16:1), cell envelope
   H2O + 1-acylglycerophosphoserine (16:1) => H+ + palmitoleate + sn-glycero-3-phosphoserine  (cytoplasm)
   Genes: PLB2 [YMR006C] or PLB3 [YOL011W]

113. PS phospholipase B (1-18:0, 2-16:1), cell envelope
   H2O + phosphatidyl-L-serine (1-18:0, 2-16:1) => H+ + palmitoleate + 1-acylglycerophosphoserine (18:0)  (cytoplasm)
   Genes: PLB2 [YMR006C] or PLB3 [YOL011W]

114. LPS phospholipase B (18:0), cell envelope
   H2O + 1-acylglycerophosphoserine (18:0) => H+ + stearate + sn-glycero-3-phosphoserine  (cytoplasm)
   Genes: PLB2 [YMR006C] or PLB3 [YOL011W]

115. PS phospholipase B (1-18:1, 2-16:1), cell envelope
   H2O + phosphatidyl-L-serine (1-18:1, 2-16:1) => H+ + palmitoleate + 1-acylglycerophosphoserine (18:1)  (cytoplasm)
   Genes: PLB2 [YMR006C] or PLB3 [YOL011W]

116. LPS phospholipase B (18:1), cell envelope
   H2O + 1-acylglycerophosphoserine (18:1) => H+ + oleate + sn-glycero-3-phosphoserine  (cytoplasm)
   Genes: PLB2 [YMR006C] or PLB3 [YOL011W]

117. PS phospholipase B (1-16:0, 2-18:1), cell envelope
   H2O + phosphatidyl-L-serine (1-16:0, 2-18:1) => H+ + oleate + 1-acylglycerophosphoserine (16:0)  (cytoplasm)
   Genes: PLB2 [YMR006C] or PLB3 [YOL011W]

118. PS phospholipase B (1-16:1, 2-18:1), cell envelope
   H2O + phosphatidyl-L-serine (1-16:1, 2-18:1) => H+ + oleate + 1-acylglycerophosphoserine (16:1)  (cytoplasm)
   Genes: PLB2 [YMR006C] or PLB3 [YOL011W]

119. PS phospholipase B (1-18:0, 2-18:1), cell envelope
   H2O + phosphatidyl-L-serine (1-18:0, 2-18:1) => H+ + oleate + 1-acylglycerophosphoserine (18:0)  (cytoplasm)
   Genes: PLB2 [YMR006C] or PLB3 [YOL011W]

120. PS phospholipase B (1-18:1, 2-18:1), cell envelope
   H2O + phosphatidyl-L-serine (1-18:1, 2-18:1) => H+ + oleate + 1-acylglycerophosphoserine (18:1)  (cytoplasm)
   Genes: PLB2 [YMR006C] or PLB3 [YOL011W]

121. PI phospholipase B (1-16:1, 2-16:1), cell envelope
   1-phosphatidyl-1D-myo-inositol (1-16:1, 2-16:1) + H2O => H+ + palmitoleate + 1-acylglycerophosphoinositol (16:1)  (cytoplasm)
   Genes: PLB3 [YOL011W]

122. LPI phospholipase B (16:1), cell envelope
   H2O + 1-acylglycerophosphoinositol (16:1) => 2 H+ + palmitoleate + 1-(sn-glycero-3-phospho)-1D-myo-inositol  (cytoplasm)
   Genes: PLB3 [YOL011W]
   Note: model.S(600,1753) curated (PR #222)

123. PI phospholipase B (1-16:1, 2-18:1), cell envelope
   1-phosphatidyl-1D-myo-inositol (1-16:1, 2-18:1) + H2O => H+ + oleate + 1-acylglycerophosphoinositol (16:1)  (cytoplasm)
   Genes: PLB3 [YOL011W]

124. PI phospholipase B (1-18:0, 2-18:1), cell envelope
   1-phosphatidyl-1D-myo-inositol (1-18:0, 2-18:1) + H2O => H+ + oleate + 1-acylglycerophosphoinositol (18:0)  (cytoplasm)
   Genes: PLB3 [YOL011W]

125. PG phospholipase C (1-16:1, 2-18:1), mitochondrial membrane
   H2O + phosphatidylglycerol (1-16:1, 2-18:1) => 2 H+ + glycerol 3-phosphate + diglyceride (1-16:1, 2-18:1)  (cytoplasm)
   Genes: PGC1 [YPL206C]
   Note: model.S(1588,1777) curated (PR #222)

126. PC phospholipase D (1-18:0, 2-18:1), cell envelope
   H+ + H2O + phosphatidylcholine (1-18:0, 2-18:1) => choline + phosphatidate (1-18:0, 2-18:1)  (cytoplasm)
   Genes: SPO14 [YKR031C]
   Note: model.S(600,1784) curated (PR #222)

Genes: GPD1, GPD2, ECT1, CDS1, CHO1, PSD1, CHO2, OPI3, EPT1, CPT1, PGS1, GEP4, CRD1, CLD1, TAZ1, NTE1, PLB1, PLB2, PLB3, PGC1, SPO14